One subsystem of new_model_v3 (LewisLabUCSD/celegans_reconciliation), a genome-scale metabolic model of an organism or community that the file does not name: 36 reactions and 27 genes.

- ATP + 1-monoacylglycerol → H+ + ADP + 1-acyl-sn-glycerol-3-phosphate in the nucleus. acylglycerol kinase (EC 2.7.1.94), encoded by F52C9.3. proteins: F52C9.3
- ATP + 1-monoacylglycerol → H+ + ADP + 1-acyl-sn-glycerol-3-phosphate in the mitochondrion. acylglycerol kinase (EC 2.7.1.94), encoded by F52C9.3. proteins: F52C9.3
- R total Coenzyme A + 1-acyl-sn-glycerol-3-phosphate → CoA + 1,2-diacyl-sn-glycerol-3-phosphate in the mitochondrion. RXN_1623_m (EC 2.3.1.51), encoded by ZK40.1. proteins: ZK40.1
- ATP + 1-monoacylglycerol → ADP + H+ + 1-acyl-sn-glycerol-3-phosphate in the cytosol. acylglycerol kinase (EC 2.7.1.94), encoded by F52C9.3. proteins: F52C9.3
- R total Coenzyme A + 1-acyl-sn-glycerol-3-phosphate → CoA + 1,2-diacyl-sn-glycerol-3-phosphate in the cytosol. RXN_1623_c (EC 2.3.1.51), encoded by (ZK40.1) or (T05H4.1) or (C54G7.2) or (F59F4.4) or (T06E8.1). proteins: ZK40.1, T05H4.1, C54G7.2, F59F4.4, T06E8.1
- ATP + 1,2-diacylglycerol ⇌ ADP + 1,2-diacyl-sn-glycerol-3-phosphate in the cytosol. Diacylglycerol kinase (EC 2.7.1.107), encoded by (F46H6.2) or (C09E10.2) or (F54G8.2) or (K06A1.6). proteins: MONOMER909-779, MONOMER909-948, F54G8.2, K06A1.6
- H2O + 1,2-diacyl-sn-glycerol-3-phosphate → Phosphate + 1,2-diacylglycerol in the cytosol. Phosphatidate phosphatase (EC 3.1.3.4), encoded by F53C3.13. proteins: MONOMER909-3856
- CDPcholine + 1,2-diacylglycerol → H+ + Phosphatidylcholine + CMP in the cytosol. diacylglycerol cholinephosphotransferase (EC 2.7.8.2), no gene assigned.
- CDPethanolamine + 1,2-diacylglycerol → H+ + CMP + Phosphatidylethanolamine in the cytosol. ethanolaminephosphotransferase (EC 2.7.8.1), encoded by F22E10.5. proteins: F22E10.5
- R total Coenzyme A + 1,2-diacylglycerol → CoA + triacylglycerol in the cytosol. Diacylglycerol O-acyltransferase (EC 2.3.1.20), encoded by (H19N07.4) or (K07B1.4). PMID 18782225, 18094042. proteins: H19N07.4, MONOMER909-1398
- CTP + 1,2-diacyl-sn-glycerol-3-phosphate → Diphosphate + CDP-diacylglycerol in the cytosol. phosphatidate cytidylyltransferase (EC 2.7.7.41), encoded by C33H5.18. proteins: C33H5.18
- Choline + CDP-diacylglycerol → H+ + Phosphatidylcholine + CMP in the cytosol. phosphatidylcholine synthase (EC 2.7.8.24), no gene assigned.
- Glycerol 3-phosphate + CDP-diacylglycerol → H+ + CMP + phosphatidyl glycerol phosphate in the cytosol. CDP-diacylglycerol--glycerol-3-phosphate 3-phosphatidyltransferase (EC 2.7.8.5), encoded by Y48G1C.4. proteins: Y48G1C.4
- H2O + phosphatidyl glycerol phosphate → Phosphate + L-1-phosphatidyl-glycerol in the cytosol. Phosphatidylglycerophosphatase (EC 3.1.3.27), no gene assigned.
- CDP-diacylglycerol + L-1-phosphatidyl-glycerol → CMP + Cardiolipin in the cytosol. CDP-diacylglycerol:phosphatidylglycerol 3-phosphatidyltransferase (EC 2.7.8.-), encoded by F23H11.9. proteins: F23H11.9
- CDP-diacylglycerol [cytosol] → CDP-diacylglycerol [mitochondrion]. cdp-diacylglycerol transport to mitochndria, no gene assigned. Citations: none
- Glycerol 3-phosphate + CDP-diacylglycerol → H+ + CMP + phosphatidyl glycerol phosphate in the mitochondrion. CDP-diacylglycerol--glycerol-3-phosphate 3-phosphatidyltransferase (EC 2.7.8.5), encoded by Y48G1C.4. proteins: Y48G1C.4
- H2O + phosphatidyl glycerol phosphate → Phosphate + L-1-phosphatidyl-glycerol in the mitochondrion. Phosphatidylglycerophosphatase (EC 3.1.3.27), no gene assigned.
- CDP-diacylglycerol + L-1-phosphatidyl-glycerol → CMP + Cardiolipin in the mitochondrion. CDP-diacylglycerol:phosphatidylglycerol 3-phosphatidyltransferase (EC 2.7.8.-), encoded by F23H11.9. proteins: F23H11.9
- S-Adenosyl-L-methionine + N-methylethanolamine phosphate → H+ + S-Adenosyl-L-homocysteine + N-dimethylethanolamine phosphate in the cytosol. RXN_5642_c (EC 2.1.1.103), encoded by F54D11.1. proteins: F54D11.1
- S-Adenosyl-L-methionine + N-dimethylethanolamine phosphate → H+ + S-Adenosyl-L-homocysteine + Choline phosphate in the cytosol. RXN_5643_c (EC 2.1.1.103), encoded by F54D11.1. proteins: F54D11.1
- H2O + Choline phosphate → Phosphate + Choline in the cytosol. phosphoethanolamine/phosphocholine phosphatase (EC 3.1.3.75), no gene assigned.
- S-Adenosyl-L-methionine + N-methylethanolamine phosphate → H+ + S-Adenosyl-L-homocysteine + N-dimethylethanolamine phosphate in the mitochondrion. RXN_5642_m (EC 2.1.1.103), encoded by F54D11.1. proteins: F54D11.1
- S-Adenosyl-L-methionine + N-dimethylethanolamine phosphate → H+ + S-Adenosyl-L-homocysteine + Choline phosphate in the mitochondrion. RXN_5643_m (EC 2.1.1.103), encoded by F54D11.1. proteins: F54D11.1
- 1-Acyl-glycerone 3-phosphate + long-chain alcohol ⇌ 1-Alkyl-sn-glycerol 3-phosphate + long chain carboxylate in the cytosol. Alkylglycerone-phosphate synthase (EC 2.5.1.26), encoded by Y50D7A.7. proteins: Y50D7A.7
- Dihydroxyacetone phosphate + R total Coenzyme A ⇌ CoA + 1-Acyl-glycerone 3-phosphate in the mitochondrion. Glycerone-phosphate O-acyltransferase (EC 2.3.1.42), encoded by Y46G5A.21. proteins: Y46G5A.21
- Glycerol 3-phosphate + R total Coenzyme A → CoA + 1-acyl-sn-glycerol-3-phosphate in the cytosol. glycerol-3-phosphate O-acyltransferase (EC 2.3.1.15), encoded by (R07E3.5) or (F49H12.6) or (F08F3.2). PMID 12529635, 15338614. proteins: MONOMER909-362, MONOMER909-911, MONOMER909-1588
- Choline + Acetyl-CoA ⇌ Acetylcholine + CoA in the nucleus. choline O-acetyltransferase (EC 2.3.1.6), encoded by ZC416.8. proteins: ZC416.8
- Glycerol 3-phosphate + R total Coenzyme A → CoA + 1-acyl-sn-glycerol-3-phosphate in the mitochondrion. glycerol-3-phosphate O-acyltransferase (EC 2.3.1.15), encoded by (R07E3.5) or (F49H12.6). PMID 12529635, 15338614. proteins: MONOMER909-362, MONOMER909-911
- O2 + Choline → Betaine aldehyde + Hydrogen peroxide in the mitochondrion. Choline oxidase (EC 1.1.99.1), encoded by C34C6.4. proteins: C34C6.4
- H2O + 2 H+ + O2 + Betaine aldehyde + FAD → Glycine betaine + FADH2 + Hydrogen peroxide in the mitochondrion. Betaine aldehyde oxidase (EC 1.2.1.8), encoded by F01F1.6. proteins: F01F1.6
- H+ + L-Serine → CO2 + Ethanolamine in the cytosol. RXN_5641_c (EC 4.1.1.-), no gene assigned.
- R total Coenzyme A + 1-monoacylglycerol → CoA + 1,2-diacylglycerol in the mitochondrion. 2-acylglycerol O-acyltransferase (EC 2.3.1.22), encoded by W01A11.2. proteins: W01A11.2
- 1-monoacylglycerol + R total Coenzyme A → CoA + 1,2-diacylglycerol in the nucleus. 2-acylglycerol O-acyltransferase (EC 2.3.1.22), encoded by W01A11.2. proteins: W01A11.2
- ATP + 1,2-diacylglycerol ⇌ ADP + 1,2-diacyl-sn-glycerol-3-phosphate in the nucleus. Diacylglycerol kinase (EC 2.7.1.107), encoded by (C09E10.2) or (F54G8.2) or (K06A1.6). proteins: MONOMER909-948, F54G8.2, K06A1.6
- R total Coenzyme A + 1-monoacylglycerol → CoA + 1,2-diacylglycerol in the cytosol. 2-acylglycerol O-acyltransferase (EC 2.3.1.22), encoded by (W01A11.2) or (K07B1.4). proteins: W01A11.2, MONOMER909-1398

Subsystem: glycerophospholipid metabolism